39777.9 (emmamglass/PATHGENN), a genome-scale metabolic model of Veillonella atypica: subsystems with one or two reactions
The model file names no subsystems; reactions are grouped by the subsystem or pathway that their identifiers have in BiGG, VMH, KEGG or MetaCyc, so a group may be only a fragment of its pathway.
Identifiers like vat:B7L28_09125 are KEGG genes, often of other species, which seem to stand in for this genome's matching genes.

- 4-Carboxymuconolactone + H+ -> 3-oxoadipate-enol-lactone + CO2 in the cytosol. 4-Carboxymuconolactone carboxy-lyase (EC 4.1.1.44), encoded by vat:B7L28_09125 or vat:B7L28_08895 or tau:Tola_1504 or bsa:Bacsa_1222.
- 2-Hydroxymuconate <-> 4-Oxalocrotonate in the cytosol. 4-oxalocrotonate tautomerase (EC 5.3.2.-, 5.3.2.6), encoded by vat:B7L28_05170.
Subsystem: Benzoate degradation

- Molybdopterin + ATP <-> 5'-O-{[({[(5aR,8R,9aR)-2-amino-4-oxo-6-sulfanyl-7-sulfido-3,5,5a,8,9a,10-hexahydro-4H-pyrano[3,2-g]pteridin-8-yl]methoxy}phosphinato)oxy]phosphinato}adenosine + PPi in the cytosol. ATP:molybdopterin adenylyltransferase (EC 2.7.7.75), encoded by rpne:NCTC8284_03738 or toc:Toce_0276 or vat:B7L28_02450.
- Molybdate + 5'-O-{[({[(5aR,8R,9aR)-2-amino-4-oxo-6-sulfanyl-7-sulfido-3,5,5a,8,9a,10-hexahydro-4H-pyrano[3,2-g]pteridin-8-yl]methoxy}phosphinato)oxy]phosphinato}adenosine + H+ <-> Mo-molybdopterin + AMP + H2O in the cytosol. Adenylyl-Molybdopterin:Molybdate Molybdate Transferase (Amp-Forming) (EC 2.10.1.1), encoded by aai:AARI_04680 or stha:NCTC11429_03977 or iva:Isova_2221 or vat:B7L28_06490.
Subsystem: molybdenum cofactor biosynthesis

- 3-Fumarylpyruvate + H2O -> Pyruvate + H+ + Fumarate in the cytosol. 3-Fumarylpyruvate Fumarylhydrolase (EC 3.7.1.-, 3.7.1.20, 3.7.1.5), encoded by aul:DCC27_007185.
- 3,4-Dihydroxymandelaldehyde + NADH + H+ <-> 3,4-Dihydroxyphenylethyleneglycol + NAD in the cytosol. 3,4-Dihydroxyphenylglycolaldehyde Reductase (EC 1.1.1.1), encoded by toc:Toce_0214.
Subsystem: Tyrosine metabolism

- NAD + FMNH2 <-> NADH + FMN + H+ in the cytosol. FMNH2:NAD+ oxidoreductase (EC 1.5.1.-, 1.5.1.29, 1.5.1.39), encoded by sala:ESZ53_04855.
- NADPH + FMN + H+ <-> NADP + FMNH2 in the cytosol. FMN reductase (EC 1.5.1.-, 1.5.1.29, 1.5.1.38), encoded by sala:ESZ53_04855.
Subsystem: Butirosin and neomycin biosynthesis

- 5-Fluoromuconolactone + H2O <-> F- + 2 H+ + Maleylacetate in the cytosol. 5-fluoromuconolactone lactonohydrolase (EC 3.1.1.45), encoded by llu:AKJ09_01258.
- 4-Fluoromuconolactone + H2O <-> 2 H+ + F- + Maleylacetate in the cytosol. 4-fluoromuconolactone lactonohydrolase (EC 3.1.1.45), encoded by llu:AKJ09_01258.
Subsystem: Fluorobenzoate degradation

- ATP + Dephospho-CoA <-> 2'-(5''-triphosphoribosyl)-3'-dephospho-CoA + Adenine in the cytosol. Atp:3'-Dephospho-Coa 5-Triphosphoribosyltransferase (EC 2.4.2.52, 2.7.8.25), encoded by auh:AWM75_07060.
Subsystem: citrate lyase activation

- ATP + Acetate <-> Acetylphosphate + ADP in the cytosol. Acetate Kinase (Ec:2.7.2.1) (EC 2.7.2.15), encoded by achr:C2U31_11105 or vat:B7L28_06200.
- Phosphate + Acetyl-CoA <-> CoA + Acetylphosphate in the cytosol. Acetyl-Coa:Phosphate Acetyltransferase (EC 2.3.1.8), encoded by vat:B7L28_08835.
Subsystem: Taurine and hypotaurine metabolism

- Sulfatide + H2O <-> Cerebroside + Sulfate + H+ in the cytosol. Sulfatide sulfohydrolase (EC 3.1.6.1, 3.1.6.8), encoded by vir:X953_15095.
Subsystem: Sphingolipid metabolism

- Estrone 3-sulfate + H2O -> Estrone + Sulfate + H+ in the cytosol. Estrone 3-sulfate sulfohydrolase (EC 3.1.6.1, 3.1.6.2), encoded by vir:X953_15095.
Subsystem: Steroid hormone biosynthesis

- Demethylphosphinothricin + Acetyl-CoA <-> N-Adpt + CoA + H+ in the cytosol. acetyl-CoA:demethylphosphinothricin N-acetyltransferase (EC 2.3.1.-, 2.3.1.183), encoded by sct:SCAT_p1305.
Subsystem: Phosphonate and phosphinate metabolism

- Ribose <-> beta-D-Ribofuranose in the cytosol. D-Ribose Pyranase (EC 5.-.-.-, 5.4.99.-, 5.4.99.62), encoded by vat:B7L28_01195.
Subsystem: ribose phosphorylation

- 5-Hydroxyferuloyl-CoA + S-Adenosyl-L-methionine <-> Sinapoyl-CoA + S-Adenosyl-homocysteine + H+ in the cytosol. S-Adenosyl-L-Methionine:Caffeoyl-Coa 3-O-Methyltransferase (EC 2.1.1.104), encoded by bce:BC4378.
Subsystem: Phenylpropanoid biosynthesis

- (S,S)-2,3-Butanediol + NAD <-> NADH + H+ + ACTN in the cytosol. (S,S)-Butane-2,3-diol:NAD+ oxidoreductase (EC 1.1.1.76), encoded by nca:Noca_0078.
- ACTN + NAD <-> DTYL + NADH + H+ in the cytosol. Acetoin:NAD+ oxidoreductase (EC 1.1.1.-, 1.1.1.304, 1.1.1.5), encoded by nca:Noca_0078.
Subsystem: Butanoate metabolism

- L-Ascorbate + Protein N-pros-phosphohistidine <-> L-Ascorbate 6-phosphate + Protein histidine in the cytosol. rxn07486 (EC 2.7.1.69), encoded by vat:B7L28_06805 or vat:B7L28_06815 or vat:B7L28_06810.
- Glucurone + 2 H2O + NAD <-> D-Glucarate + NADH + 3 H+ in the cytosol. D-Glucuronolactone:NAD+ oxidoreductase (EC 1.2.1.3), encoded by vat:B7L28_07005.
Subsystem: Ascorbate and aldarate metabolism

- Acrylamide + H2O -> Acrylate + NH3 in the cytosol. Acrylamidase (EC 3.5.1.4), encoded by lagg:B0E33_10030 or paee:R70331_07235.
Subsystem: Styrene degradation

- Glu-tRNA(Gln) + H2O + ATP + L-Glutamine <-> Gln-tRNA(Gln) + ADP + Phosphate + L-Glutamate + H+ in the cytosol. Glu-Trna(Gln):L-Glutamine Amido-Ligase(Adp-Forming) (EC 6.3.5.7), encoded by vat:B7L28_04830 or vat:B7L28_04835 or vat:B7L28_04825.
- Asn-tRNA(Asn) + ADP + Phosphate + L-Glutamate + 2 H+ <-> Asp-tRNA(Asn) + H2O + ATP + L-Glutamine in the cytosol. Asp-tRNA(Asn):L-glutamine amido-ligase (ADP-forming) (EC 6.3.5.6), encoded by vat:B7L28_04830 or vat:B7L28_04835 or vat:B7L28_04825.
Subsystem: Aminoacyl-tRNA biosynthesis

- CMP-KDO + kdo2-lipid iva <-> Kdo3-lipid IVA + CMP + H+ in the cytosol. Cmp-3-Deoxy-D-Manno-Oct-2-Ulosonate:(Kdo)2-Lipid Iva 3-Deoxy-D-Manno-Oct-2-Ulosonate Transferase [(2->8) Glycosidic Bond-Forming] (EC 2.4.99.14), encoded by hor:Hore_18890 or hhl:Halha_2401 or vat:B7L28_02790.
Subsystem: Kdo transfer to lipid IVA III (Chlamydia)

- H2O + H+ + 5-Methylthioadenosine <-> 5'-Deoxy-5'-methylthioinosine + NH3 in the cytosol. S-Methyl-5'-Thioadenosine Amidohydrolase (EC 3.5.4.31), encoded by vat:B7L28_04570.
Subsystem: S-methyl-5'-thioadenosine degradation III

- Acrylyl-CoA + FADH2 -> Propionyl-CoA + FAD in the cytosol. Propanoyl-Coa:(Acceptor) 2,3-Oxidoreductase (EC 1.3.99.3), encoded by dalk:DSCA_58830.
- 3-Aminopropanal + H2O + NAD <-> NADH + 2 H+ + beta-Alanine in the cytosol. 3-aminopropanal:NAD+ oxidoreductase (EC 1.2.1.-, 1.2.1.19, 1.2.1.3), encoded by vat:B7L28_07005.
Subsystem: beta-Alanine metabolism

- H+ + H2CO3 <-> H2O + CO2 in the cytosol. Carbonic acid hydro-lyase (EC 4.2.1.1), encoded by acom:CEW83_16885 or mne:D174_11765 or vat:B7L28_01005 or vat:B7L28_06620.
Subsystem: cyanate degradation

- Aminofructose 6-phosphate + ribose-5-phosphate <-> Iminoerythrose 4-phosphate + Sedoheptulose7-phosphate in the cytosol. 1-deoxy-1-imino-D-erythrose 4-phosphate synthase (EC 2.2.1.1), encoded by vat:B7L28_03875 or vat:B7L28_03870.
Subsystem: Biosynthesis of ansamycins

- UDP-N-acetylglucosamine + Undecaprenylphosphate <-> Undecaprenyl diphospho N-acetyl-glucosamine + UMP in the cytosol. Udp-N-Acetyl-D-Glucosamine:Undecaprenyl-Phosphate N-Acetyl-D-Glucosamine Phosphotransferase (EC 2.7.8.33), encoded by vat:B7L28_07875.
Subsystem: enterobacterial common antigen biosynthesis

- 2-Hydroxy-5-methyl-cis,cis-muconate <-> 2-Oxo-5-methyl-cis-muconate in the cytosol. 2-Hydroxy-5-Methyl-Cis,Cis-Muconate 2-Oxo-5-Methyl-Cis-Muconate Isomerase (EC 5.3.2.-), encoded by vat:B7L28_05170.
Subsystem: Xylene degradation

- D-Ribulose5-phosphate <-> D-Arabinose5-phosphate in the cytosol. D-Arabinose-5-Phosphate Aldose-Ketose-Isomerase (EC 5.3.1.13), encoded by vat:B7L28_02810.
Subsystem: superpathway of (Kdo)2-lipid A biosynthesis

- Glycerone + Phosphoenolpyruvate -> Pyruvate + Glycerone-phosphate in the cytosol. Phosphoenolpyruvate:glycerone phosphotransferase (EC 2.7.1.121), encoded by alf:CFBP5473_16445.
Subsystem: glycerol degradation V

- NAD + CoA + Pyruvate <-> NADH + CO2 + Acetyl-CoA in the cytosol. Pyruvate Dehydrogenase (EC 1.2.1.-, 1.2.1.M10, 1.2.4.1), encoded by tpe:Tpen_1824.
Subsystem: pyruvate fermentation to acetate and lactate I

- NAD + CoA + 2-Oxoglutarate <-> NADH + CO2 + Succinyl-CoA in the cytosol. 2-Oxoglutarate dehydrogenase complex (EC 1.2.1.M9, 1.2.4.2, 1.8.1.4), encoded by tpe:Tpen_1824.
Subsystem: superpathway of cytosolic glycolysis (plants), pyruvate dehydrogenase and TCA cycle

- 1,4-Androstadiene-3,17-dione + NADH + O2 + H+ -> 9alpha-Hydroxyandrosta-1,4-diene-3,17-dione + H2O + NAD in the cytosol. Androsta-1,4-Diene-3,17-Dione,Nadh:Oxygen Oxidoreductase (9Alpha-Hydroxylating) (EC 1.14.13.142), encoded by gmr:GmarT_59890.
Subsystem: Steroid degradation

- 3-Oxostearoyl-CoA + NADPH + H+ <-> 3-Hydroxystearoyl-CoA + NADP in the cytosol. rxn07573 (EC 1.1.1.-), encoded by vat:B7L28_03370.
Subsystem: Biosynthesis of unsaturated fatty acids

- O-Acetyl-L-serine + Selenide <-> Acetate + Selenocysteine in the cytosol. O3-Acetyl-L-serine acetate-lyase (adding hydrogen sulfide) (EC 2.5.1.47), encoded by vat:B7L28_08155.
Subsystem: superpathway of seleno-compound metabolism

- Chloral hydrate + NADH + H+ <-> Trichloroethanol + H2O + NAD in the cytosol. Trichloroethanol:NAD+ oxidoreductase (EC 1.1.1.1), encoded by toc:Toce_0214.
Subsystem: Metabolism of xenobiotics by cytochrome P450

- (2-Naphthyl)methanol + NAD <-> 2-Naphthaldehyde + NADH + H+ in the cytosol. Alcohol:Nad+ Oxidoreductase (EC 1.1.1.1), encoded by toc:Toce_0214.
- 1-Naphthalenemethanol + NAD <-> 1-Naphthaldehyde + NADH + H+ in the cytosol. 1-Hydroxymethylnaphthalene:Nad+ Oxidoreductase (EC 1.1.1.1), encoded by toc:Toce_0214.
Subsystem: Naphthalene degradation

- Retinol + NAD <-> Retinal + NADH + H+ in the cytosol. Retinol Dehydrogenase (EC 1.1.1.1, 1.1.1.105), encoded by toc:Toce_0214.
Subsystem: Retinol metabolism

- GM2 + H2O <-> N-Acetyl-beta-D-galactosamine + GM3 in the cytosol. N-Acetyl-D-galactosaminyl-(N-acetylneuraminyl)-D-galactosyl-D- glucosylceramide N-acetylhexosaminohydrolase (EC 3.2.1.52), encoded by pchi:PC41400_19405.
Subsystem: Glycosphingolipid biosynthesis - ganglio series

- Perillaldehyde + H2O + NAD <-> Perillic acid + NADH + 2 H+ in the cytosol. Aldehyde:NAD+ oxidoreductase (EC 1.2.1.3), encoded by vat:B7L28_07005.
- (4S,7R)-4-Isopropenyl-7-methyl-2-oxo-oxepanone + H2O -> (3S)-6-Hydroxy-3-isopropenyl-heptanoate + H+ in the cytosol. 4-isopropenyl-7-methyloxepan-2-one lactonohydrolase (EC 3.1.1.83), encoded by lmoi:VV02_08280 or kphy:AOZ06_24390.
Subsystem: Limonene and pinene degradation

- 2-Oxepanone + H2O -> 6-Hydroxyhexanoate + H+ in the cytosol. epsilon-Caprolactone lactonohydrolase (EC 3.1.1.-, 3.1.1.17), encoded by lmoi:VV02_08280 or kphy:AOZ06_24390.
Subsystem: Caprolactam degradation

- Plasmenylethanolamine + H2O <-> Aminoethanol + 2-Acyl-1-(1-alkenyl)-sn-glycero-3-phosphate + H+ in the cytosol. R07385 (EC 3.1.4.4), encoded by fsi:Flexsi_0525.
Subsystem: Ether lipid metabolism

- D-Arginine + 2-Oxo acid <-> 2-Oxo-5-guanidinopentanoate + D-Amino acid in the cytosol. D-Arginine:2-oxoglutarate aminotransferase (EC 2.6.1.21), encoded by vat:B7L28_02230.
- D-Ornithine + 2-Oxo acid <-> 2-Oxo-5-aminovalerate + D-Amino acid in the cytosol. D-Ornithine:2-oxoglutarate aminotransferase (EC 2.6.1.21), encoded by vat:B7L28_02230.
Subsystem: D-Arginine and D-ornithine metabolism

- D-Lysine + 2-Oxo acid <-> 2-Oxo-6-aminocaproate + D-Amino acid in the cytosol. D-Lysine:2-oxocarboxylate aminotransferase (EC 2.6.1.21), encoded by vat:B7L28_02230.
Subsystem: Lysine degradation

- NAD + Palmitoyl-ACP -> NADH + H+ + (2E)-Hexadecenoyl-[acp] in the cytosol. Trans Hexadecenoyl-[Acp] Reductase (EC 1.3.1.9), no gene assigned.
Subsystem: superpathway of fatty acid biosynthesis II (plant)

- 2 Fe2+ [extracellular] -> 2 Fe2+ [cytosol]. RXN-9458.ce, no gene assigned.
Subsystem: iron reduction and absorption

- L-Alanine [extracellular] -> L-Alanine [cytosol]. L-alanine transport via diffusion (extracellular to periplasm), no gene assigned.
Subsystem: C4 photosynthetic carbon assimilation cycle, NAD-ME type